KBase model GCF_000063605.1: genome-scale metabolic model of Mycoplasmopsis agalactiae PG2

The model has 668 reactions, 646 metabolites and 204 genes. Metabolites by compartment: cytosol 590, extracellular space 56.
The model file names no subsystems; reactions are grouped by the subsystem or pathway that their identifiers have in BiGG, VMH, KEGG or MetaCyc, so a group may be only a fragment of its pathway.

Subsystems (reactions, genes):
- Reactions with no subsystem: 153, 113
- Exchange and demand reactions: 57, 0
- Glycerophospholipid metabolism: 34, 6
- Purine metabolism: 33, 9
- Transport: 33, 8
- Pyrimidine metabolism: 28, 16
- Transport, Inner Membrane: 16, 5
- Porphyrin and chlorophyll metabolism: 16, 1
- Lipopolysaccharide biosynthesis: 16, 0
- Glycolysis / Gluconeogenesis: 14, 15
- Pantothenate and CoA biosynthesis: 12, 4
- Ubiquinone and other terpenoid-quinone biosynthesis: 12, 0
- Nicotinate and nicotinamide metabolism: 11, 6
- Valine, leucine and isoleucine degradation: 10, 1
- Pentose phosphate pathway: 10, 7
- Lipopolysaccharide Biosynthesis / Recycling: 10, 0
- Glycine, serine and threonine metabolism: 9, 2
- Riboflavin metabolism: 9, 1
- Terpenoid backbone biosynthesis: 9, 0
- Alanine, aspartate and glutamate metabolism: 6, 1
- Pyruvate metabolism: 6, 2
- One carbon pool by folate: 5, 2
- Cysteine and methionine metabolism: 5, 2
- Lysine biosynthesis: 5, 0
- Arginine and proline metabolism: 4, 1
- Oxidative Phosphorylation: 4, 2
- Propanoate metabolism: 4, 4
- Thiamine metabolism: 4, 0
- Histidine metabolism: 4, 0
- Citrate cycle (TCA cycle): 4, 0
- Streptomycin biosynthesis: 4, 0
- Nitrogen metabolism: 4, 0
- Fatty acid biosynthesis: 4, 0
- Phenylalanine, tyrosine and tryptophan biosynthesis: 4, 0
- Folate biosynthesis: 4, 0
- Phenylalanine metabolism: 4, 0
- Pentose and glucuronate interconversions: 3, 2
- Vitamin B6 metabolism: 3, 1
- Carbon fixation in photosynthetic organisms: 3, 3
- Valine, leucine and isoleucine biosynthesis: 3, 0
- D-Arginine and D-ornithine metabolism: 3, 0
- Tryptophan metabolism: 3, 0
- Synthesis and degradation of ketone bodies: 3, 0
- Cofactor and Prosthetic Group Biosynthesis: 3, 0
- Amino sugar and nucleotide sugar metabolism: 3, 0
- Benzoate degradation: 3, 0
- Fatty Acid Degradation: 3, 0
- Peptidoglycan biosynthesis: 3, 0
- Taurine and hypotaurine metabolism: 2, 4
- Methane metabolism: 2, 1
- Fructose and mannose metabolism: 2, 2
- Glutathione metabolism: 2, 4
- Inorganic Ion Transport and Metabolism: 2, 0
- Glycerolipid metabolism: 2, 4
- Ascorbate and aldarate metabolism: 2, 0
- superpathway of chorismate metabolism: 2, 0
- Valine, leucine, and isoleucine metabolism: 2, 0
- D-Glutamine and D-glutamate metabolism: 2, 0
- Phenylpropanoid biosynthesis: 2, 0
- Alternate Carbon Metabolism: 2, 0
- Lipid A-core biosynthesis (E. coli K-12): 2, 0
- beta-Alanine metabolism: 2, 0
- Caffeine metabolism: 2, 0
- (aminomethyl)phosphonate degradation: 1, 1
- Transport, Vacuolar: 1, 0
- glycerol degradation I: 1, 1
- superpathway of phospholipid biosynthesis I (bacteria): 1, 2
- Lipoic acid metabolism: 1, 2
- Lysine degradation: 1, 0
- Oxidoreduction of electron transfer metabolites: 1, 1
- ATP biosynthesis: 1, 5
- superpathway of methylglyoxal degradation: 1, 1
- Channel-type facilitator: 1, 2
- Nucleotide Metabolism: 1, 1
- L-lysine biosynthesis I: 1, 0
- superpathway of purines degradation in plants: 1, 0
- Transport, Outer Membrane: 1, 0
- hydrogen oxidation III (anaerobic, NADP): 1, 0
- superpathway of branched chain amino acid biosynthesis: 1, 0
- Aminobenzoate degradation: 1, 0
- L-proline biosynthesis II (from arginine): 1, 0
- Pyridoxine Metabolism: 1, 0
- L-malate degradation I: 1, 0
- D-Alanine metabolism: 1, 0
- UTP and CTP dephosphorylation II: 1, 0
- Nucleotides and nucleic acids: 1, 0
- Alanine and Aspartate Metabolism: 1, 0
- Threonine and Lysine Metabolism: 1, 0
- Tyrosine metabolism: 1, 0
- Teichoic acid biosynthesis: 1, 0
- Sulfur metabolism: 1, 0
- Transport, extracellular: 1, 0
- Nucleotide Salvage Pathway: 1, 0
- superpathway of (Kdo)2-lipid A biosynthesis: 1, 0
- Fatty Acid Metabolism: 1, 0
- Glyoxylate and dicarboxylate metabolism: 1, 0
- Cell Envelope Biosynthesis: 1, 0
- Fatty acid synthesis: 1, 0

Biomass reaction GramNegativeBiomass auto biomass: 35.5403 H2O + 40.1102 ATP + 0.00309647 NAD + 0.00309647 NADP + 0.00309647 CoA + 0.00309647 FAD + 0.00309647 Pyridoxal phosphate + 0.00309647 S-Adenosyl-L-methionine + 0.219088 L-Glutamate + 0.00309647 Heme + 0.00309647 Mn2+ + 0.50987 Glycine + 0.00309647 Zn2+ + 0.427934 L-Alanine + 0.135407 GTP + 0.285438 L-Lysine + 0.200831 L-Aspartate + 0.00309647 GSH + 0.00309647 Sulfate + 0.246697 L-Arginine + 0.0841036 CTP + 0.219088 L-Glutamine + 0.179456 L-Serine + 0.00309647 TPP + 0.00309647 Cu2+ + 0.127801 L-Methionine + 0.0908319 UTP + 0.00309647 Ca2+ + 0.0472019 L-Tryptophan + 0.154519 L-Phenylalanine + 0.120677 L-Tyrosine + 0.0761465 L-Cysteine + 0.00309647 Tetrahydrofolate + 0.00309647 Cl- + 0.375389 L-Leucine + 0.0225298 dATP + 0.00309647 Putrescine + 0.0792636 L-Histidine + 0.184355 L-Proline + 0.200831 L-Asparagine + 0.00309647 Co2+ + 0.352233 L-Valine + 0.211073 L-Threonine + 0.00309647 Calomide + 0.00309647 10-Formyltetrahydrofolate + 0.00309647 K+ + 0.00309647 Riboflavin + 0.00951828 dGTP + 0.00309647 Mg + 0.00309647 Spermidine + 0.241799 L-Isoleucine + 0.00309647 5-Methyltetrahydrofolate + 0.00951828 dCTP + 0.0225298 TTP + 0.00309647 Siroheme + 0.0250106 Bactoprenyl diphosphate + 0.00309647 Fe2+ + 0.00309647 fe3 + 0.00309647 ACP + 0.00309647 2-Demethylmenaquinone 8 + 0.0250106 core oligosaccharide lipid A + 0.00309647 Menaquinone 8 + 0.010648 phosphatidylethanolamine dioctadecanoyl + 0.010648 Phosphatidylglycerol dioctadecanoyl + 0.00309647 Ubiquinone-8 + 0.0250106 Peptidoglycan polymer (n subunits) + 0.010648 Diisoheptadecanoylphosphatidylethanolamine + 0.010648 Dianteisoheptadecanoylphosphatidylethanolamine + 0.010648 Diisoheptadecanoylphosphatidylglycerol + 0.010648 Dianteisoheptadecanoylphosphatidylglycerol + 0.010648 Stearoylcardiolipin (B. subtilis) + 0.010648 Isoheptadecanoylcardiolipin (B. subtilis) + 0.010648 Anteisoheptadecanoylcardiolipin (B. subtilis) + Protein biosynthesis + DNA replication + RNA transcription => 40 ADP + 39.9969 Phosphate + 0.484614 PPi + 40 H+ + 0.00309647 Dimethylbenzimidazole + 0.00309647 Cobinamide + Biomass + 0.00309647 apo-ACP + 0.0250106 Peptidoglycan polymer (n-1 subunits)